A KEGG organism pathway
Organism: Microbacterium sp. che218 (Prokaryotes > Bacteria > Actinomycetota > Microbacterium)
The steps and any description are KEGG's general ones. This genome's genes are matched to them by orthology.
Only part of this genome's gene assignments is listed here.

Reactions:
* 4-Methyl-2-oxopentanoate + Thiamin diphosphate => 3-Methyl-1-hydroxybutyl-ThPP. 4-Methyl-2-oxopentanoate + Thiamin diphosphate <=> 3-Methyl-1-hydroxybutyl-ThPP + CO2 (R07601, EC 1.2.4.4). Catalysed by 2-oxoisovalerate dehydrogenase E1 component subunit alpha: pdhA (CHE218_06890), CHE218_21760; 2-oxoisovalerate dehydrogenase E1 component subunit beta: CHE218_06880, CHE218_21770.
* 3-Methyl-1-hydroxybutyl-ThPP + Enzyme N6-(lipoyl)lysine <=> [Dihydrolipoyllysine-residue (2-methylpropanoyl)transferase] S-(3-methylbutanoyl)dihydrolipoyllysine + Thiamin diphosphate (R07602, EC 1.2.4.4). Catalysed by 2-oxoisovalerate dehydrogenase E1 component subunit alpha: pdhA, CHE218_21760; 2-oxoisovalerate dehydrogenase E1 component subunit beta: CHE218_06880, CHE218_21770.
* [Dihydrolipoyllysine-residue (2-methylpropanoyl)transferase] S-(3-methylbutanoyl)dihydrolipoyllysine => 3-Methylbutanoyl-CoA + Enzyme N6-(dihydrolipoyl)lysine. 3-Methylbutanoyl-CoA + Enzyme N6-(dihydrolipoyl)lysine <=> CoA + [Dihydrolipoyllysine-residue (2-methylpropanoyl)transferase] S-(3-methylbutanoyl)dihydrolipoyllysine (R04097, EC 2.3.1.168). Catalysed by 2-oxoisovalerate dehydrogenase E2 component (dihydrolipoyl transacylase): CHE218_06870, CHE218_21780.
* Enzyme N6-(dihydrolipoyl)lysine => Enzyme N6-(lipoyl)lysine. Enzyme N6-(dihydrolipoyl)lysine + NAD+ <=> Enzyme N6-(lipoyl)lysine + NADH + H+ (R07618, EC 1.8.1.4). Catalysed by dihydrolipoyl dehydrogenase: lpdA_1 (CHE218_04990), lpdA_2 (CHE218_08980).
* 3-Methylcrotonyl-CoA => 3-Methylglutaconyl-CoA. ATP + 3-Methylcrotonyl-CoA + HCO3- <=> ADP + Orthophosphate + 3-Methylglutaconyl-CoA (R04138, EC 6.4.1.4). Catalysed by 3-methylcrotonyl-CoA carboxylase beta subunit: CHE218_06850.
* Propanoyl-CoA => (S)-Methylmalonyl-CoA. ATP + Propanoyl-CoA + HCO3- <=> ADP + Orthophosphate + (S)-Methylmalonyl-CoA (R01859, EC 6.4.1.3). Catalysed by acetyl-CoA/propionyl-CoA/long-chain acyl-CoA carboxylase, biotin carboxylase, biotin carboxyl carrier protein: CHE218_12790.
* L-Leucine <=> 4-Methyl-2-oxopentanoate. L-Leucine + H2O + NAD+ <=> 4-Methyl-2-oxopentanoate + Ammonia + NADH + H+ (R01088, EC 1.4.1.9). Catalysed by leucine dehydrogenase: CHE218_32590.
* 3-Methyl-2-oxobutanoic acid + Thiamin diphosphate => 2-Methyl-1-hydroxypropyl-ThPP. 3-Methyl-2-oxobutanoic acid + Thiamin diphosphate <=> 2-Methyl-1-hydroxypropyl-ThPP + CO2 (R07599, EC 1.2.4.4). Catalysed by 2-oxoisovalerate dehydrogenase E1 component subunit alpha: pdhA, CHE218_21760; 2-oxoisovalerate dehydrogenase E1 component subunit beta: CHE218_06880, CHE218_21770.
* 2-Methyl-1-hydroxypropyl-ThPP + Enzyme N6-(lipoyl)lysine <=> [Dihydrolipoyllysine-residue (2-methylpropanoyl)transferase] S-(2-methylpropanoyl)dihydrolipoyllysine + Thiamin diphosphate (R07600, EC 1.2.4.4). Catalysed by 2-oxoisovalerate dehydrogenase E1 component subunit alpha: pdhA, CHE218_21760; 2-oxoisovalerate dehydrogenase E1 component subunit beta: CHE218_06880, CHE218_21770.
* (S)-3-Methyl-2-oxopentanoic acid + Thiamin diphosphate => 2-Methyl-1-hydroxybutyl-ThPP. (S)-3-Methyl-2-oxopentanoic acid + Thiamin diphosphate <=> 2-Methyl-1-hydroxybutyl-ThPP + CO2 (R07603, EC 1.2.4.4). Catalysed by 2-oxoisovalerate dehydrogenase E1 component subunit alpha: pdhA, CHE218_21760; 2-oxoisovalerate dehydrogenase E1 component subunit beta: CHE218_06880, CHE218_21770.
* Enzyme N6-(lipoyl)lysine + 2-Methyl-1-hydroxybutyl-ThPP => [Dihydrolipoyllysine-residue (2-methylpropanoyl)transferase] S-(2-methylbutanoyl)dihydrolipoyllysine + Thiamin diphosphate. 2-Methyl-1-hydroxybutyl-ThPP + Enzyme N6-(lipoyl)lysine <=> [Dihydrolipoyllysine-residue (2-methylpropanoyl)transferase] S-(2-methylbutanoyl)dihydrolipoyllysine + Thiamin diphosphate (R07604, EC 1.2.4.4). Catalysed by 2-oxoisovalerate dehydrogenase E1 component subunit alpha: pdhA, CHE218_21760; 2-oxoisovalerate dehydrogenase E1 component subunit beta: CHE218_06880, CHE218_21770.
* [Dihydrolipoyllysine-residue (2-methylpropanoyl)transferase] S-(2-methylbutanoyl)dihydrolipoyllysine => (S)-2-Methylbutanoyl-CoA + Enzyme N6-(dihydrolipoyl)lysine. (S)-2-Methylbutanoyl-CoA + Enzyme N6-(dihydrolipoyl)lysine <=> CoA + [Dihydrolipoyllysine-residue (2-methylpropanoyl)transferase] S-(2-methylbutanoyl)dihydrolipoyllysine (R03174, EC 2.3.1.168). Catalysed by 2-oxoisovalerate dehydrogenase E2 component (dihydrolipoyl transacylase): CHE218_06870, CHE218_21780.
* [Dihydrolipoyllysine-residue (2-methylpropanoyl)transferase] S-(2-methylpropanoyl)dihydrolipoyllysine => 2-Methylpropanoyl-CoA + Enzyme N6-(dihydrolipoyl)lysine. 2-Methylpropanoyl-CoA + Enzyme N6-(dihydrolipoyl)lysine <=> CoA + [Dihydrolipoyllysine-residue (2-methylpropanoyl)transferase] S-(2-methylpropanoyl)dihydrolipoyllysine (R02662, EC 2.3.1.168). Catalysed by 2-oxoisovalerate dehydrogenase E2 component (dihydrolipoyl transacylase): CHE218_06870, CHE218_21780.
* L-Valine <=> 3-Methyl-2-oxobutanoic acid. L-Valine + H2O + NAD+ <=> 3-Methyl-2-oxobutanoic acid + Ammonia + NADH + H+ (R01434, EC 1.4.1.9). Catalysed by leucine dehydrogenase: CHE218_32590.
* L-3-Aminoisobutanoate <=> (S)-Methylmalonate semialdehyde. L-3-Aminoisobutanoate + 2-Oxoglutarate <=> (S)-Methylmalonate semialdehyde + L-Glutamate (R04188, EC 2.6.1.22). Catalysed by 4-aminobutyrate aminotransferase / (S)-3-amino-2-methylpropionate transaminase / 5-aminovalerate transaminase: gabT (CHE218_29100).

Name of this pathway: Valine, leucine and isoleucine degradation - Microbacterium sp. che218
KEGG pathway micm00280
Class: Metabolism > Amino acid metabolism
